AGORA2 Staphylococcus aureus M0628: Inositol phosphate metabolism
Organism: Staphylococcus aureus M0628
3 reactions and 1 gene.

1. Myo-Inositol 1-Phosphatase, EC 3.1.3.25
   H2O + 1D-myo-inositol 1-phosphate(2-) → myo-inositol + phosphate  (cytosol)
   Genes: U5C_RS06635

2. Myo-Inositol 3-Phosphatase, EC 3.1.3.25
   H2O + 1D-myo-inositol 3-phosphate(2-) → myo-inositol + phosphate  (cytosol)
   Genes: U5C_RS06635

3. Myo-Inositol 4-Phosphatase, EC 3.1.3.25
   H2O + 1D-myo-inositol 4-phosphate(2-) → myo-inositol + phosphate  (cytosol)
   Genes: U5C_RS06635